AAA044D11 (joshamilton/Hamilton_acI_2017): Citrate cycle (TCA cycle)
Organism: an organism or community that the file does not name
6 reactions and 5 genes.
The model file names no subsystems; reactions are grouped by the subsystem or pathway that their identifiers have in BiGG, VMH, KEGG or MetaCyc, so a group may be only a fragment of its pathway.

1. Isocitrate:NADP+ oxidoreductase (decarboxylating) (rxn01387_c), EC 1.1.1.42
   Isocitrate <-> Oxalosuccinate  (cytosol)
   Genes: AAA044D11_CDS_1197

2. Oxalosuccinate:NADP+ oxidoreductase (decarboxylating) (rxn00199_c), EC 1.1.1.42, 4.1.1.-
   Oxalosuccinate -> 2-Oxoglutarate  (cytosol)
   Genes: AAA044D11_CDS_1197

3. (S)-malate:NAD+ oxidoreductase (rxn00248_c), EC 1.1.1.299, 1.1.1.37
   L-Malate <-> Oxaloacetate  (cytosol)
   Genes: AAA044D11_CDS_1198

4. isocitrate hydro-lyase (rxn01388_c), EC 4.2.1.3
   Isocitrate <-> cis-Aconitate  (cytosol)
   Genes: unknown gene and AAA044D11_CDS_1493

5. citrate hydro-lyase (rxn00974_c), EC 4.2.1.3, 4.2.1.4
   Citrate <-> cis-Aconitate  (cytosol)
   Genes: unknown gene and AAA044D11_CDS_1493

6. Succinate:CoA ligase (ADP-forming) (rxn00285_c), EC 6.2.1.5
   Succinate <-> Succinyl-CoA  (cytosol)
   Genes: AAA044D11_CDS_1205 and AAA044D11_CDS_1204